One subsystem of model_synecho (BioSystemsUM/biomeneco), a genome-scale metabolic model of an organism or community that the file does not name: 10 reactions and 9 genes.

1. Trypanothione + Tryparedoxin disulfide => Trypanothione disulfide + Tryparedoxin
   Trypanothione + Tryparedoxin disulfide -> Trypanothione disulfide + Tryparedoxin  (cytoplasmic)
   KEGG R08361

2. Trypanothione + Dehydroascorbate <=> Trypanothione disulfide + Ascorbate
   Trypanothione + Dehydroascorbate <-> Trypanothione disulfide + Ascorbate  (cytoplasmic)
   KEGG R08358

3. Cys-Gly + H2O <=> L-Cysteine + Glycine, EC 3.4.11.23, 3.4.11.2, 3.4.11.1
   Cys-Gly + H2O <-> L-Cysteine + Glycine  (cytoplasmic)
   Genes: WP_014407105.1
   KEGG R00899

4. ATP + gamma-L-Glutamyl-L-cysteine + Glycine => ADP + Orthophosphate + Glutathione, EC 6.3.2.3
   Glycine + gamma-L-Glutamyl-L-cysteine + ATP -> ADP + Orthophosphate + Glutathione + H+  (cytoplasmic)
   Genes: WP_010872163.1
   KEGG R00497

5. 2 Glutathione + ROOH <=> Glutathione disulfide + H2O + ROH, EC 1.11.1.27
   ROOH + 2 Glutathione <-> Glutathione disulfide + ROH + H2O  (cytoplasmic)
   Genes: WP_010872406.1 or WP_010872009.1
   KEGG R12578

6. 2 Glutathione + NADP+ <=> Glutathione disulfide + NADPH + H+, EC 1.8.1.7
   NADP+ + 2 Glutathione <-> NADPH + Glutathione disulfide + H+  (cytoplasmic)
   Genes: WP_010871709.1
   KEGG R00115

7. beta-D-Glucose 6-phosphate + NADP+ <=> D-Glucono-1,5-lactone 6-phosphate + NADPH + H+, EC 1.1.1.49, 1.1.1.363
   NADP+ + beta-D-Glucose 6-phosphate <-> D-Glucono-1,5-lactone 6-phosphate + NADPH + H+  (cytoplasmic)
   Genes: WP_010872081.1
   KEGG R02736

8. Isocitrate + NADP+ => NADPH + CO2 + 2-Oxoglutarate, EC 1.1.1.42
   NADP+ + Isocitrate -> NADPH + CO2 + 2-Oxoglutarate  (cytoplasmic)
   Genes: WP_010871465.1
   KEGG R00267

9. ATP + 5-Oxoproline + 2 H2O <=> ADP + Orthophosphate + L-Glutamate, EC 3.5.2.9
   ATP + 5-Oxoproline + 2 H2O <-> ADP + Orthophosphate + L-Glutamate + H+  (cytoplasmic)
   Genes: WP_010873956.1
   KEGG R00251

10. NADP+ + 6-Phospho-D-gluconate <=> NADPH + CO2 + D-Ribulose 5-phosphate, EC 1.1.1.44
   NADP+ + 6-Phospho-D-gluconate <-> D-Ribulose 5-phosphate + NADPH + CO2  (cytoplasmic)
   Genes: WP_014407132.1
   KEGG R01528

Genes: WP_010872406.1, WP_010872009.1, WP_014407105.1, WP_010872081.1, WP_010872163.1, WP_010871709.1, WP_010871465.1, WP_010873956.1, WP_014407132.1

Subsystem: Glutathione metabolism